# Pyrimidine metabolism - Mycobacterium tuberculosis CAS/NITR204
KEGG pathway mtuc00240
Organism: Mycobacterium tuberculosis CAS/NITR204 (Prokaryotes > Bacteria > Actinomycetota > Mycobacterium)
Genes are placed on KEGG's reference pathway by orthology. The organism may not use every step.
Class: Metabolism > Nucleotide metabolism

[Pyrimidine deoxyribonucleotide biosynthesis, UDP => dTTP (module M00938, complete in this genome)]
1. UDP => dUDP. dUDP + Thioredoxin disulfide + H2O <=> Thioredoxin + UDP (R02018, EC 1.17.4.1). Catalysed by ribonucleoside-diphosphate reductase alpha chain: J113_04090, J113_21255; ribonucleoside-diphosphate reductase beta chain: J113_01620, nrdF1 (J113_13650), nrdF2 (J113_21240).
2. dUDP <=> dUTP. ATP + dUDP <=> ADP + dUTP (R02331, EC 2.7.4.6). Catalysed by nucleoside-diphosphate kinase: ndk (J113_16995).
3. dUTP => dUMP. dUTP + H2O <=> dUMP + Diphosphate (R02100, EC 3.6.1.23). Catalysed by dUTP diphosphatase: dut (J113_18755).
4. dUMP => dTMP. dUMP + 5,10-Methylenetetrahydrofolate <=> Dihydrofolate + dTMP (R02101, EC 2.1.1.45). Catalysed by thymidylate synthase: thyA (J113_19170). Alternatively: 5,10-Methylenetetrahydrofolate + dUMP + NADPH + H+ <=> Tetrahydrofolate + dTMP + NADP+ (R06613, EC 2.1.1.148). Catalysed by thymidylate synthase (FAD): thyX (J113_19120).
5. dTMP => dTDP. ATP + dTMP <=> ADP + dTDP (R02094, EC 2.7.4.9). Catalysed by dTMP kinase: J113_22655.
6. dTDP <=> dTTP. ATP + dTDP <=> ADP + dTTP (R02093, EC 2.7.4.6). Catalysed by nucleoside-diphosphate kinase: ndk.

[Pyrimidine ribonucleotide biosynthesis, UMP => UDP/UTP,CDP/CTP (module M00052, complete in this genome)]
1. UMP <=> UDP. ATP + UMP <=> ADP + UDP (R00158, EC 2.7.4.22). Catalysed by uridylate kinase: pyrH (J113_19985).
2. UDP <=> UTP. ATP + UDP <=> ADP + UTP (R00156, EC 2.7.4.6). Catalysed by nucleoside-diphosphate kinase: ndk.
3. UTP => CTP. ATP + UTP + Ammonia <=> ADP + Orthophosphate + CTP (R00571, EC 6.3.4.2). Catalysed by CTP synthase: pyrG (J113_11820). Alternatively: ATP + UTP + L-Glutamine + H2O <=> ADP + Orthophosphate + CTP + L-Glutamate (R00573, EC 6.3.4.2). Catalysed by CTP synthase: pyrG.
4. CTP <=> CDP. ATP + CDP <=> ADP + CTP (R00570, EC 2.7.4.6). Catalysed by nucleoside-diphosphate kinase: ndk.

[Deoxyribonucleotide biosynthesis, ADP/GDP/CDP/UDP => dATP/dGTP/dCTP/dUTP (module M00053, complete in this genome)]
1. ADP => dADP. dADP + Thioredoxin disulfide + H2O <=> Thioredoxin + ADP (R02017, EC 1.17.4.1). Catalysed by ribonucleoside-diphosphate reductase alpha chain: J113_04090, J113_21255; ribonucleoside-diphosphate reductase beta chain: J113_01620, nrdF1, nrdF2.
2. dADP => dATP. ATP + dADP <=> ADP + dATP (R01137, EC 2.7.4.6). Catalysed by nucleoside-diphosphate kinase: ndk.
3. New starting compound: GDP => dGDP. dGDP + Thioredoxin disulfide + H2O <=> GDP + Thioredoxin (R02019, EC 1.17.4.1). Catalysed by ribonucleoside-diphosphate reductase alpha chain: J113_04090, J113_21255; ribonucleoside-diphosphate reductase beta chain: J113_01620, nrdF1, nrdF2.
4. dGDP => dGTP. ATP + dGDP <=> ADP + dGTP (R01857, EC 2.7.4.6). Catalysed by nucleoside-diphosphate kinase: ndk.
5. New starting compound: CDP => dCDP. dCDP + Thioredoxin disulfide + H2O <=> Thioredoxin + CDP (R02024, EC 1.17.4.1). Catalysed by ribonucleoside-diphosphate reductase alpha chain: J113_04090, J113_21255; ribonucleoside-diphosphate reductase beta chain: J113_01620, nrdF1, nrdF2.
6. dCDP <=> dCTP. ATP + dCDP <=> ADP + dCTP (R02326, EC 2.7.4.6). Catalysed by nucleoside-diphosphate kinase: ndk.
7. New starting compound: UDP => dUDP. Reaction R02018 (J113_04090, J113_21255, J113_01620, nrdF1, nrdF2), as in step 1 of module M00938.
8. dUDP <=> dUTP. Reaction R02331 (ndk), as in step 2 of module M00938.

[Further reactions]
* L-Glutamine => Carbamoyl phosphate. 2 ATP + L-Glutamine + HCO3- + H2O <=> 2 ADP + Orthophosphate + L-Glutamate + Carbamoyl phosphate (R00575, EC 6.3.5.5). Catalysed by carbamoyl-phosphate synthase large subunit: carB (J113_09630); carbamoyl-phosphate synthase small subunit: J113_09605.
* Orotate + 5-Phospho-alpha-D-ribose 1-diphosphate <=> Orotidine 5'-phosphate. Orotidine 5'-phosphate + Diphosphate <=> Orotate + 5-Phospho-alpha-D-ribose 1-diphosphate (R01870, EC 2.4.2.10). Catalysed by orotate phosphoribosyltransferase: pyrE (J113_02710).
* Orotidine 5'-phosphate => UMP. Orotidine 5'-phosphate <=> UMP + CO2 (R00965, EC 4.1.1.23). Catalysed by orotidine-5'-phosphate decarboxylase: pyrF (J113_09635).
* Uracil => UMP. UMP + Diphosphate <=> Uracil + 5-Phospho-alpha-D-ribose 1-diphosphate (R00966, EC 2.4.2.9). Catalysed by uracil phosphoribosyltransferase: upp (J113_23115); pyrimidine operon attenuation protein / uracil phosphoribosyltransferase: J113_09575.
* dUMP => dUDP. ATP + dUMP <=> ADP + dUDP (R02098, EC 2.7.4.9). Catalysed by dTMP kinase: J113_22655.
* Deoxyuridine <=> Uracil. Deoxyuridine + Orthophosphate <=> Uracil + 2-Deoxy-D-ribose 1-phosphate (R02484, EC 2.4.2.4). Catalysed by thymidine phosphorylase: deoA (J113_23155).
* Thymidine <=> Thymine + 2-Deoxy-D-ribose 1-phosphate. Thymidine + Orthophosphate <=> Thymine + 2-Deoxy-D-ribose 1-phosphate (R01570, EC 2.4.2.4). Catalysed by thymidine phosphorylase: deoA.
* dTTP => dTMP. dTTP + H2O <=> dTMP + Diphosphate (R11323, EC 3.6.1.9, 3.6.1.-). Catalysed by nucleoside triphosphate diphosphatase: J113_07190; nucleoside triphosphate pyrophosphatase: J113_22910.
* UTP => UMP. UTP + H2O <=> UMP + Diphosphate (R00662, EC 3.6.1.9, 3.6.1.-). Catalysed by nucleoside triphosphate diphosphatase: J113_07190; nucleoside triphosphate pyrophosphatase: J113_22910.
* CTP => CMP. CTP + H2O <=> CMP + Diphosphate (R00515, EC 3.6.1.9, 3.6.1.-). Catalysed by nucleoside triphosphate diphosphatase: J113_07190; nucleoside triphosphate pyrophosphatase: J113_22910.
* 2'-Deoxy-5-hydroxymethylcytidine-5'-diphosphate => 2'-Deoxy-5-hydroxymethylcytidine-5'-triphosphate. 2'-Deoxy-5-hydroxymethylcytidine-5'-diphosphate + ATP <=> 2'-Deoxy-5-hydroxymethylcytidine-5'-triphosphate + ADP (R00139, EC 2.7.4.6). Catalysed by nucleoside-diphosphate kinase: ndk.
* dCTP => dUTP. dCTP + H2O <=> dUTP + Ammonia (R02325, EC 3.5.4.13). Catalysed by dCTP deaminase: dcd (J113_02335).

[Modules complete in this genome]
* Pyrimidine ribonucleotide biosynthesis, UMP => UDP/UTP,CDP/CTP (M00052)
* Deoxyribonucleotide biosynthesis, ADP/GDP/CDP/UDP => dATP/dGTP/dCTP/dUTP (M00053)
* Pyrimidine deoxyribonucleotide biosynthesis, UDP => dTTP (M00938)
